Lactobacillus plantarum strain GB-LP1 (Tjmoutinho/Lactobacillus): Exchange and demand reactions
Organism: Lactiplantibacillus plantarum
100 reactions.

Boundary reactions, extracellular, both ways: H+; L-methionine R-oxide; Pb; Glycine; L-alanylglycine; ala-L-Thr-L; ala-L-glu-L; Salicin; Cd2+; GLUM; D-Fructose; Glycerol-3-phosphate; H2O; L-Glutamate; Na+; Cu2+; D-Mannitol; Cys-Gly; GLCN; NH3; Fe2+; Maltose; Glycerol; Gly-Met; Phosphate; L-Methionine; Choline sulfate; Zn2+; Choline; ala-L-asp-L; Sucrose; Dulcose; Gly-Phe; D-Serine; L-Serine; Xylose; Ferrichrome; D-Methionine; N-Acetyl-D-glucosamine; Butyro-betaine; Gly-Cys; Ursin; XAN; Gly-Gln; Allantoin; Riboflavin; Sorbitol; D-Alanine; L-Malate; 2-Oxoglutarate; Cytosine; Mg; D-Mannose; Thiamin; L-Lactate; L-Lysine; BET; Gly-Tyr; fe3; Mn2+; Co2+; ARSENOBETAINE; L-Methionine S-oxide; Hg2+; Ala-Leu; gly-asp-L; D-Glucose; TRHL; D-Ribose; HYXN; crotonobetaine; gly-pro-L; Gly-Leu; BIOT; O2; gly-glu-L; Ala-Gln; Uracil; L-Glutamine; met-L-ala-L; gly-asn-L; K+; Ala-His; CELB; CO2; L-Valine; Nicotinamide ribonucleotide; L-Isoleucine; Folate; Spermidine; Heme; Sulfate; Lanosterol; L-Tryptophan; Menaquinone 7; Ca2+; Cl-; PAN; ocdca.
Boundary reactions, cytosol, both ways: Biomass.